Cardiolipin Biosynthesis CL(20:4(5Z,8Z,11Z,14Z)/20:4(5Z,8Z,11Z,14Z)/18:2(9Z,12Z)/16:0) (SMP0095173, PW096194)

Organism: Rattus norvegicus
Category: Metabolic

Steps
1. NADH + Dihydroxyacetone phosphate + Hydrogen Ion => NAD + Glycerol 3-phosphate; enzyme: Glycerol-3-phosphate dehydrogenase [NAD(+)], cytoplasmic (Gpd1l)
2. Arachidonyl-CoA + Glycerol 3-phosphate => Coenzyme A + LPA(20:4(5Z,8Z,11Z,14Z)/0:0); enzyme: Glycerol-3-phosphate acyltransferase 2, mitochondrial (Gpat2)
3. LPA(20:4(5Z,8Z,11Z,14Z)/0:0) + Arachidonyl-CoA => Coenzyme A + PA(20:4(5Z,8Z,11Z,14Z)/20:4(5Z,8Z,11Z,14Z)); enzyme: 1-acylglycerol-3-phosphate O-acyltransferase 1
4. Transport: PA(20:4(5Z,8Z,11Z,14Z)/20:4(5Z,8Z,11Z,14Z)) [Mitochondrial Outer Membrane] => PA(20:4(5Z,8Z,11Z,14Z)/20:4(5Z,8Z,11Z,14Z)) [Mitochondrial Inner Membrane]
5. Cytidine triphosphate + PA(20:4(5Z,8Z,11Z,14Z)/20:4(5Z,8Z,11Z,14Z)) => Pyrophosphate + CDP-DG(20:4(5Z,8Z,11Z,14Z)/20:4(5Z,8Z,11Z,14Z)); enzyme: Phosphatidate cytidylyltransferase (Cds2); EC 2.7.7.41
6. CDP-DG(20:4(5Z,8Z,11Z,14Z)/20:4(5Z,8Z,11Z,14Z)) + Glycerol 3-phosphate => Cytidine monophosphate + PGP(20:4(5Z,8Z,11Z,14Z)/20:4(5Z,8Z,11Z,14Z)); enzyme: CDP-diacylglycerol--glycerol-3-phosphate 3-phosphatidyltransferase (Pgs1); EC 2.7.8.5
7. Water + PGP(20:4(5Z,8Z,11Z,14Z)/20:4(5Z,8Z,11Z,14Z)) => Phosphate + PG(20:4(5Z,8Z,11Z,14Z)/20:4(5Z,8Z,11Z,14Z)); enzyme: Phosphatidylglycerophosphatase and protein-tyrosine phosphatase 1 (Ptpmt1)
8. CDP-DG(18:2(9Z,12Z)/16:0) + PG(20:4(5Z,8Z,11Z,14Z)/20:4(5Z,8Z,11Z,14Z)) => Cytidine monophosphate + CL(20:4(5Z,8Z,11Z,14Z)/20:4(5Z,8Z,11Z,14Z)/18:2(9Z,12Z)/16:0); enzyme: Cardiolipin synthase (CMP-forming) (Crls1)

Linked pathways
Glycolysis via Dihydroxyacetone phosphate

Proteins
Phosphatidate cytidylyltransferase (Cds2, G3V8W2); Phosphatidylglycerophosphatase and protein-tyrosine phosphatase 1 (Ptpmt1, G3V7B6); CDP-diacylglycerol--glycerol-3-phosphate 3-phosphatidyltransferase (Pgs1, D4A5W8); Cardiolipin synthase (CMP-forming) (Crls1, Q5U2V5); Glycerol-3-phosphate dehydrogenase [NAD(+)] (Gpd1l, D3ZAP9); Glycerol-3-phosphate acyltransferase 2, mitochondrial (Gpat2, D3ZI76); 1-acylglycerol-3-phosphate O-acyltransferase 1

Metabolites
Arachidonyl-CoA; CDP-DG(18:2(9Z,12Z)/16:0); CDP-DG(20:4(5Z,8Z,11Z,14Z)/20:4(5Z,8Z,11Z,14Z)); CL(20:4(5Z,8Z,11Z,14Z)/20:4(5Z,8Z,11Z,14Z)/18:2(9Z,12Z)/16:0); Coenzyme A; Cytidine monophosphate; Cytidine triphosphate; Dihydroxyacetone phosphate; Glycerol 3-phosphate; Hydrogen Ion; LPA(20:4(5Z,8Z,11Z,14Z)/0:0); NAD; NADH; PA(20:4(5Z,8Z,11Z,14Z)/20:4(5Z,8Z,11Z,14Z)); PG(20:4(5Z,8Z,11Z,14Z)/20:4(5Z,8Z,11Z,14Z)); PGP(20:4(5Z,8Z,11Z,14Z)/20:4(5Z,8Z,11Z,14Z)); Phosphate; Pyrophosphate; Water

Description
Cardiolipin (CL) is an important component of the inner mitochondrial membrane where it constitutes about 20% of the total lipid composition. It is essential for the optimal function of numerous enzymes that are involved in mitochondrial energy metabolism (Wikipedia). Cardiolipin biosynthesis occurs mainly in the mitochondria, but there also exists an alternative synthesis route for CDP-diacylglycerol that takes place in the endoplasmic reticulum. This second route may supplement this pathway. All membrane-localized enzymes are coloured dark green in the image. First, dihydroxyacetone phosphate (or glycerone phosphate) from glycolysis is used by the cytosolic enzyme glycerol-3-phosphate dehydrogenase [NAD(+)] to synthesize sn-glycerol 3-phosphate. Second, the mitochondrial outer membrane enzyme glycerol-3-phosphate acyltransferase esterifies an acyl-group to the sn-1 position of sn-glycerol 3-phosphate to form 1-acyl-sn-glycerol 3-phosphate (lysophosphatidic acid or LPA). Third, the enzyme 1-acyl-sn-glycerol-3-phosphate acyltransferase converts LPA into phosphatidic acid (PA or 1,2-diacyl-sn-glycerol 3-phosphate) by esterifying an acyl-group to the sn-2 position of the glycerol backbone. PA is then transferred to the inner mitochondrial membrane to continue cardiolipin synthesis. Fourth, magnesium-dependent phosphatidate cytidylyltransferase catalyzes the conversion of PA into CDP-diacylglycerol. Fifth, CDP-diacylglycerol--glycerol-3-phosphate 3-phosphatidyltransferase synthesizes phosphatidylglycerophosphate (PGP). Sixth, phosphatidylglycerophosphatase and protein-tyrosine phosphatase dephosphorylates PGP to form phosphatidylglycerol (PG). Last, cardiolipin synthase catalyzes the synthesis of cardiolipin by transferring a phosphatidyl group from a second CDP-diacylglycerol to PG. It requires a divalent metal cation cofactor.